Lactobacillus camelliae DSM 22697 = JCM 13995 (Tjmoutinho/Lactobacillus): Purine metabolism
Organism: Lacticaseibacillus camelliae DSM 22697 = JCM 13995
48 reactions and 36 genes.
The model file names no subsystems; reactions are grouped by the subsystem or pathway that their identifiers have in BiGG, VMH, KEGG or MetaCyc, so a group may be only a fragment of its pathway.

- H2O + ATP -> ADP + Phosphate + H+ in the cytosol. ATP phosphohydrolase (protein-secreting) (EC 3.6.1.15, 3.6.1.3, 3.6.1.5), encoded by 1423730_._4_._peg_._1538 or 1423730_._4_._peg_._2096.
- H2O + Guanosine 3',5'-bis(diphosphate) -> PPi + GDP in the cytosol. guanosine-3',5'-bis(diphosphate) 3'-diphosphohydrolase (EC 3.1.7.2), encoded by 1423730_._4_._peg_._1920 or 1423730_._4_._peg_._1921.
- ATP + AMP + H+ <-> 2 ADP in the cytosol. ATP:AMP phosphotransferase (EC 2.7.4.3), encoded by 1423730_._4_._peg_._760.
- GTP + trdrd -> H2O + dGTP + trdox in the cytosol. 2'-Deoxyguanosine 5'-triphosphate:oxydized-thioredoxin 2'-oxidoreductase (EC 1.17.4.2), encoded by 1423730_._4_._peg_._623.
- ADP + trdrd <-> H2O + dADP + trdox in the cytosol. 2'-Deoxyadenosine 5'-diphosphate:oxidized-thioredoxin 2'-oxidoreductase (EC 1.17.4.1), encoded by 1423730_._4_._peg_._405 and 1423730_._4_._peg_._406 and 1423730_._4_._peg_._583.
- ATP + H+ + dAMP <-> ADP + dADP in the cytosol. ATP:dAMP phosphotransferase (EC 2.7.4.11, 2.7.4.3), encoded by 1423730_._4_._peg_._760.
- ATP + Deoxyguanosine <-> ADP + H+ + dGMP in the cytosol. ATP:deoxyguanosine 5'-phosphotransferase (EC 2.7.1.113), encoded by (1423730_._4_._peg_._856 and 1423730_._4_._peg_._856) or 1423730_._4_._peg_._856.
- ATP + H+ + dGMP <-> ADP + dGDP in the cytosol. ATP:(d)GMP phosphotransferase (EC 2.7.4.12, 2.7.4.8), encoded by 1423730_._4_._peg_._1206 or 1423730_._4_._peg_._1206.
- H2O + L-Glutamine + PRPP -> PPi + L-Glutamate + H+ + 5-Phosphoribosylamine in the cytosol. 5-phosphoribosylamine:diphosphate phospho-alpha-D-ribosyltransferase (glutamate-amidating) (EC 2.4.2.14), encoded by 1423730_._4_._peg_._1156 or 1423730_._4_._peg_._560.
- ATP + Glycine + 5-Phosphoribosylamine -> ADP + Phosphate + H+ + GAR in the cytosol. 5-Phospho-D-ribosylamine:glycine ligase (ADP-forming) (EC 6.3.4.13), encoded by 1423730_._4_._peg_._1160.
- 10-Formyltetrahydrofolate + GAR <-> H+ + Tetrahydrofolate + N-Formyl-GAR in the cytosol. 10-Formyltetrahydrofolate:5'-phosphoribosylglycinamide formyltransferase (EC 2.1.2.2), encoded by 1423730_._4_._peg_._1158 or 1423730_._4_._peg_._1158.
- 10-Formyltetrahydrofolate + AICAR <-> Tetrahydrofolate + FAICAR in the cytosol. 10-Formyltetrahydrofolate:5'-phosphoribosyl-5-amino-4-imidazolecarboxamide formyltransferase (EC 2.1.2.3), encoded by 1423730_._4_._peg_._1159 and 1423730_._4_._peg_._1159.
- H2O + IMP <-> FAICAR in the cytosol. IMP 1,2-hydrolase (decyclizing) (EC 2.1.2.3, 3.5.4.10), encoded by 1423730_._4_._peg_._1159 and 1423730_._4_._peg_._1159.
- H2O + ATP + L-Glutamine + N-Formyl-GAR -> ADP + Phosphate + L-Glutamate + H+ + 5'-Phosphoribosylformylglycinamidine in the cytosol. 5'-Phosphoribosylformylglycinamide:L-glutamine amido-ligase (ADP-forming) (EC 6.3.5.3), encoded by 1423730_._4_._peg_._1154 and 1423730_._4_._peg_._1155.
- ATP + 5'-Phosphoribosylformylglycinamidine <-> ADP + Phosphate + H+ + AIR in the cytosol. 2-(Formamido)-N1-(5-phosphoribosyl)acetamidine cyclo-ligase (ADP-forming) (EC 6.3.3.1), encoded by 1423730_._4_._peg_._1157 or 1423730_._4_._peg_._1157.
- Phosphate + Guanosine <-> Guanine + Ribose 1-phosphate in the cytosol. guanosine:phosphate alpha-D-ribosyltransferase (EC 2.4.2.1, 2.4.2.15), encoded by 1423730_._4_._peg_._2025.
- PRPP + Guanine -> PPi + H+ + GMP in the cytosol. GMP:diphosphate 5-phospho-alpha-D-ribosyltransferase (EC 2.4.2.22, 2.4.2.7, 2.4.2.8), encoded by 1423730_._4_._peg_._2182.
- NADPH + 2 H+ + GMP -> NADP + NH3 + IMP in the cytosol. inosine-5'-phosphate:NADP+ oxidoreductase (aminating) (EC 1.6.6.8, 1.7.1.7), encoded by 1423730_._4_._peg_._85.
- GTP + L-Aspartate + IMP -> Phosphate + GDP + 2 H+ + Adenylosuccinate in the cytosol. IMP:L-aspartate ligase (GDP-forming) (EC 6.3.4.4), encoded by 1423730_._4_._peg_._717.
- Adenylosuccinate <-> AMP + Fumarate in the cytosol. N6-(1,2-dicarboxyethyl)AMP AMP-lyase (fumarate-forming) (EC 4.3.2.2), encoded by 1423730_._4_._peg_._1496 or 1423730_._4_._peg_._1496.
- SAICAR <-> H+ + Fumarate + AICAR in the cytosol. 1-(5'-Phosphoribosyl)-5-amino-4-(N-succinocarboxamide)-imidazole AMP-lyase (EC 4.3.2.2), encoded by 1423730_._4_._peg_._1496 or 1423730_._4_._peg_._1496.
- H2O + NAD + IMP <-> NADH + H+ + XMP in the cytosol. IMP:NAD+ oxidoreductase (EC 1.1.1.205), encoded by 1423730_._4_._peg_._2290.
- ATP + H+ + GMP <-> ADP + GDP in the cytosol. ATP:GMP phosphotransferase (EC 2.7.4.8), encoded by 1423730_._4_._peg_._1206 or 1423730_._4_._peg_._1206.
- Phosphate + Deoxyguanosine <-> Guanine + deoxyribose-1-phosphate in the cytosol. Deoxyguanosine:orthophosphate ribosyltransferase (EC 2.4.2.1, 2.4.2.4), encoded by 1423730_._4_._peg_._2025.
- H2O + H+ + Guanine -> NH3 + XAN in the cytosol. Guanine aminohydrolase (EC 3.5.4.3), encoded by 1423730_._4_._peg_._1617.
- PRPP + XAN -> PPi + H+ + XMP in the cytosol. XMP:pyrophosphate phosphoribosyltransferase (EC 2.4.2.22, 2.4.2.8), encoded by 1423730_._4_._peg_._2182 or 1423730_._4_._peg_._1499.
- Phosphate + Xanthosine <-> XAN + Ribose 1-phosphate in the cytosol. Xanthosine:orthophosphate ribosyltransferase (EC 2.4.2.-, 2.4.2.1), encoded by 1423730_._4_._peg_._2025.
- Phosphate + Inosine <-> HYXN + Ribose 1-phosphate in the cytosol. inosine:phosphate alpha-D-ribosyltransferase (EC 2.4.2.1, 2.4.2.15), encoded by 1423730_._4_._peg_._2025.
- PRPP + HYXN -> PPi + H+ + IMP in the cytosol. IMP:diphosphate phospho-D-ribosyltransferase (EC 2.4.2.8), encoded by 1423730_._4_._peg_._2182.
- Phosphate + Deoxyinosine <-> HYXN + deoxyribose-1-phosphate in the cytosol. Deoxyinosine:orthophosphate ribosyltransferase (EC 2.4.2.1, 2.4.2.4), encoded by 1423730_._4_._peg_._2025.
- Phosphate + Deoxyadenosine <-> Adenine + deoxyribose-1-phosphate in the cytosol. Deoxyadenosine:orthophosphate ribosyltransferase (EC 2.4.2.1), encoded by 1423730_._4_._peg_._2025.
- PRPP + Adenine -> PPi + AMP + H+ in the cytosol. AMP:diphosphate phospho-D-ribosyltransferase (EC 2.4.2.7, 2.4.2.8), encoded by 1423730_._4_._peg_._1934.
- Phosphate + Adenosine <-> Adenine + Ribose 1-phosphate in the cytosol. Adenosine:phosphate alpha-D-ribosyltransferase (EC 2.4.2.1), encoded by 1423730_._4_._peg_._2025.
- Phosphate + Urate-3-ribonucleoside <-> Urate + Ribose 1-phosphate in the cytosol. urate-3-ribonucleoside:phosphate D-ribosyltransferase (EC 2.4.2.16), encoded by 1423730_._4_._peg_._1616.
- ATP + L-Aspartate + 5'-Phosphoribosyl-4-carboxy-5-aminoimidazole -> ADP + Phosphate + H+ + SAICAR in the cytosol. 1-(5-Phosphoribosyl)-5-amino-4-carboxyimidazole:L-aspartate ligase (ADP-forming) (EC 6.3.2.6), encoded by 1423730_._4_._peg_._1152 or 1423730_._4_._peg_._1157.
- H2O + ADPribose -> AMP + 2 H+ + ribose-5-phosphate in the cytosol. ADPribose ribophosphohydrolase (EC 3.6.1.-, 3.6.1.13, 3.6.1.21), encoded by 1423730_._4_._peg_._306 or 1423730_._4_._peg_._384.
- ATP + Deoxyadenosine <-> ADP + H+ + dAMP in the cytosol. ATP:deoxyadenosine 5'-phosphotransferase (EC 2.7.1.76), encoded by 1423730_._4_._peg_._856 and 1423730_._4_._peg_._856.
- ATP + GTP <-> AMP + 2 H+ + Guanosine 5'-triphosphate,3'-diphosphate in the cytosol. ATP:GTP 3'-diphosphotransferase (EC 2.7.6.5), encoded by (1423730_._4_._peg_._1920 or 1423730_._4_._peg_._1921) or 1423730_._4_._peg_._93.
- H2O + 2',3'-Cyclic AMP -> H+ + 3'-AMP in the cytosol. 2',3'-Cyclic AMP 3'-nucleotidohydrolase (EC 3.1.4.16), encoded by 1423730_._4_._peg_._514.
- H2O + 2',3'-Cyclic GMP -> H+ + Gp in the cytosol. 2',3'-Cyclic GMP 3'-nucleotidohydrolase (EC 3.1.4.16), encoded by 1423730_._4_._peg_._514.
- ATP + Adenosine <-> ADP + AMP + H+ in the cytosol. ATP:adenosine 5'-phosphotransferase (EC 2.7.1.20, 2.7.1.74), encoded by 1423730_._4_._peg_._1275.
- GDP + trdrd -> H2O + dGDP + trdox in the cytosol. 2'-Deoxyguanosine 5'-diphosphate:oxidized-thioredoxin 2'-oxidoreductase (EC 1.17.4.1), encoded by 1423730_._4_._peg_._405 and 1423730_._4_._peg_._406 and 1423730_._4_._peg_._583.
- H2O + 5-Hydroxyisourate -> H+ + 5-Hydroxy-2-oxo-4-ureido-2,5-dihydro-1H-imidazole-5-carboxylate in the cytosol. 5-Hydroxyisourate amidohydrolase (EC 3.5.2.17), encoded by 1423730_._4_._peg_._393.
- 5-Hydroxy-2-oxo-4-ureido-2,5-dihydro-1H-imidazole-5-carboxylate -> CO2 + (R)-Allantoin in the cytosol. rxn04457, no gene assigned.
- H2O + H+ + Deoxyadenosine -> NH3 + Deoxyinosine in the cytosol. Deoxyadenosine aminohydrolase (EC 3.5.4.4), encoded by 1423730_._4_._peg_._1617.
- H2O + H+ + Adenosine -> NH3 + Inosine in the cytosol. Adenosine aminohydrolase (EC 3.5.4.4), encoded by 1423730_._4_._peg_._1617.
- ATP + trdrd -> H2O + dATP + trdox in the cytosol. 2'-Deoxyadenosine 5'-triphosphate:oxydized-thioredoxin 2'-oxidoreductase (EC 1.17.4.2), encoded by 1423730_._4_._peg_._623.
- Deoxyguanosine + Triphosphate -> H2O + dGTP in the cytosol. dGTP triphosphohydrolase (EC 3.1.5.1), no gene assigned.

Genes: 1423730_._4_._peg_._2182, 1423730_._4_._peg_._1538, 1423730_._4_._peg_._2096, 1423730_._4_._peg_._2025, 1423730_._4_._peg_._1496, 1423730_._4_._peg_._1920, 1423730_._4_._peg_._1921, 1423730_._4_._peg_._85, 1423730_._4_._peg_._760, 1423730_._4_._peg_._623, 1423730_._4_._peg_._856, 1423730_._4_._peg_._1934, 1423730_._4_._peg_._1156, 1423730_._4_._peg_._560, 1423730_._4_._peg_._717, 1423730_._4_._peg_._1206, 1423730_._4_._peg_._1152, 1423730_._4_._peg_._1157, 1423730_._4_._peg_._1499, 1423730_._4_._peg_._1159, 1423730_._4_._peg_._306, 1423730_._4_._peg_._384, 1423730_._4_._peg_._1160, 1423730_._4_._peg_._1616, 1423730_._4_._peg_._405, 1423730_._4_._peg_._406, 1423730_._4_._peg_._583, 1423730_._4_._peg_._93, 1423730_._4_._peg_._514, 1423730_._4_._peg_._2290, 1423730_._4_._peg_._1154, 1423730_._4_._peg_._1155, 1423730_._4_._peg_._1275, 1423730_._4_._peg_._393, 1423730_._4_._peg_._1617, 1423730_._4_._peg_._1158